Mada106 (Talon-Jost/SynCom): UDP-alpha-D-glucose biosynthesis I
Organism: an organism or community that the file does not name
5 reactions and 2 genes.

- Glucose-1-phosphate <=> D-glucose-6-phosphate in the cytosol. alpha-D-Glucose 1-phosphate 1,6-phosphomutase (EC 5.4.2.2, 2.7.5.1), encoded by gnl_DSMZ_unitig_0_quiver_consensus_2275765_2274350 or gnl_DSMZ_unitig_0_quiver_consensus_2343976_2345406.
- Ribose 1-phosphate <=> ribose-5-phosphate in the cytosol. D-Ribose 1,5-phosphomutase (EC 5.4.2.2, 2.7.5.1), encoded by gnl_DSMZ_unitig_0_quiver_consensus_2275765_2274350 or gnl_DSMZ_unitig_0_quiver_consensus_2343976_2345406.
- alpha-D-Hexose 1-phosphate <=> alpha-D-Hexose 6-phosphate in the cytosol. alpha-D-Hexose 1-phosphate 1,6-phosphomutase (EC 5.4.2.2, 2.7.5.1), encoded by gnl_DSMZ_unitig_0_quiver_consensus_2275765_2274350 or gnl_DSMZ_unitig_0_quiver_consensus_2343976_2345406.
- Glucose-1-phosphate <=> beta-D-Glucose 6-phosphate in the cytosol. alpha-D-glucose 1,6-phosphomutase (EC 5.4.2.2, 2.7.5.1), encoded by gnl_DSMZ_unitig_0_quiver_consensus_2275765_2274350 or gnl_DSMZ_unitig_0_quiver_consensus_2343976_2345406.
- Ribose 1-phosphate <=> alpha-D-Ribose 5-phosphate in the cytosol. D-Ribose 1,5-phosphomutase (EC 5.4.2.2, 2.7.5.1), encoded by gnl_DSMZ_unitig_0_quiver_consensus_2275765_2274350 or gnl_DSMZ_unitig_0_quiver_consensus_2343976_2345406.